Citrate cycle (TCA cycle) in Corynebacterium diphtheriae (strain PW8)
Subsystem of Path2Models BMID000000141292, a genome-scale metabolic model of Corynebacterium diphtheriae (strain PW8). It holds 23 reactions and 29 genes.
The model assigns no subsystems; reactions are grouped by the KEGG pathway of their KEGG reaction, so a group may be only a fragment of its pathway. Arrows are two-way because the pipeline did not curate directions.

reaction | equation | compartment | EC | gene rule | PMID
MNXR5404_i: oxalosuccinate carboxy-lyase (2-oxoglutarate-forming) | H(+) + oxalatosuccinate(3-) ⇌ CO(2) + 2-oxoglutarate | intracellular | 1.1.1.41, 1.1.1.42, 4.1.1.- | CDPW8_0631 or MetaCyc_GHZP_638_MONOMER | -
MNXR31728_i: Isocitrate:NAD+ oxidoreductase (decarboxylating) | NAD(+) + isocitrate(3-) ⇌ NADH(2-) + CO(2) + 2-oxoglutarate | intracellular | 1.1.1.286, 1.1.1.41 | CDPW8_0631 | -
MNXR3972_i: 2-oxoglutarate:ferredoxin oxidoreductase (decarboxylating) | 2 H(+) + CO(2) + 2 reduced ferredoxin + succinyl-CoA(5-) ⇌ CoA + 2 oxidized ferredoxin + 2-oxoglutarate | intracellular | 1.2.7.3 | CDPW8_0369 or CDPW8_0645 or CDPW8_1628 | -
MNXR59171_i: R00621 | 2 H(+) + 2-oxoglutarate + Thiamine diphosphate ⇌ CO(2) + 3-Carboxy-1-hydroxypropyl-ThPP | intracellular | 1.2.4.2 | CDPW8_0369 or CDPW8_0645 or CDPW8_1628 | -
MNXR59473_i: R03316 | [Dihydrolipoyllysine-residue succinyltransferase] S-succinyldihydrolipoyllysine + Thiamine diphosphate ⇌ 3-Carboxy-1-hydroxypropyl-ThPP + Enzyme N6-(lipoyl)lysine | intracellular | 1.2.4.2 | CDPW8_0369 or CDPW8_0645 or CDPW8_1628 | -
MNXR59470_i: R03270 | H(+) + [Dihydrolipoyllysine-residue acetyltransferase] S-acetyldihydrolipoyllysine + Thiamine diphosphate ⇌ 2-Hydroxyethyl-ThPP + Enzyme N6-(lipoyl)lysine | intracellular | 1.2.4.1 | CDPW8_1679 or CDPW8_0369 or CDPW8_0645 | -
MNXR59103_i: pyruvate:thiamin diphosphate acetaldehydetransferase (decarboxylating) | H(+) + H(+) + pyruvate + Thiamine diphosphate ⇌ CO(2) + 2-Hydroxyethyl-ThPP | intracellular | 1.2.4.1, 2.2.1.6, 4.1.1.1 | CDPW8_1679 or CDPW8_1074 or CDPW8_1075 or CDPW8_0369 or CDPW8_0645 or MetaCyc_GHZP_1709_MONOMER or MetaCyc_GHZP_1959_MONOMER | -
MNXR55831_i: GTP:oxaloacetate carboxy-lyase (adding GTP;phosphoenolpyruvate-forming) | H(+) + oxaloacetate + GTP ⇌ CO(2) + GDP(2-) + phosphoenolpyruvate | intracellular | 4.1.1.32 | CDPW8_2142 or CDPW8_1100 or MetaCyc_GHZP_1118_MONOMER or MetaCyc_GHZP_2192_MONOMER | -
MNXR57656_i: ITP:oxaloacetate carboxy-lyase (adding ITP; phosphoenolpyruvate-forming) | H(+) + CO(2) + phosphoenolpyruvate + IDP ⇌ ITP(3-) + oxaloacetate | intracellular | 4.1.1.32, 4.1.1.49 | CDPW8_2142 or CDPW8_1100 | -
MNXR1298_i: acetyl-CoA:oxaloacetate C-acetyltransferase (thioester-hydrolysing) | H2O + acetyl-CoA(4-) + oxaloacetate ⇌ H(+) + CoA + citrate | intracellular | 2.3.3.1, 2.3.3.3, 4.1.3.7 | CDPW8_0780 or CDPW8_0817 or MetaCyc_GHZP_791_MONOMER | -
MNXR443_i: citrate hydro-lyase (cis-aconitate-forming) | H2O + cis-aconitate(3-) ⇌ citrate | intracellular | 4.2.1.3, 4.2.1.4 | CDPW8_1261 or MetaCyc_GHZP_1285_MONOMER | -
MNXR389_i: acetyl-CoA:oxaloacetate C-acetyltransferase [(pro-S)-carboxymethyl-forming, ADP-phosphorylating] | CoA + citrate + ATP ⇌ acetyl-CoA(4-) + oxaloacetate + ADP + phosphate | intracellular | 2.3.3.8, 4.1.3.6 | CDPW8_0780 or CDPW8_0817 | -
MNXR56605_i: pyruvate:ferredoxin 2-oxidoreductase (CoA-acetylating) | H(+) + CO(2) + reduced ferredoxin + acetyl-CoA(4-) ⇌ CoA + oxidized ferredoxin + pyruvate | intracellular | 1.2.7.-, 1.2.7.1 | CDPW8_0369 or CDPW8_0382 or CDPW8_0645 or CDPW8_1679 | -
MNXR4112_i: Pyruvate:carbon-dioxide ligase (ADP-forming) | pyruvate + ATP + bicarbonate ⇌ H(+) + oxaloacetate + ADP + phosphate | intracellular | 6.4.1.1 | CDPW8_0646 or CDPW8_0743 or MetaCyc_GHZP_653_MONOMER | -
MNXR3464_i: (S)-malate:NAD+ oxidoreductase | H(+) + NADH(2-) + oxaloacetate ⇌ NAD(+) + (S)-malate | intracellular | 1.1.1.299, 1.1.1.37, 1.1.1.38 | CDPW8_1780 | -
MNXR2338_i: (S)-malate hydro-lyase (fumarate-forming) | H2O + fumarate(2-) ⇌ (S)-malate | intracellular | 4.2.1.2 | CDPW8_0904 or MetaCyc_GHZP_918_MONOMER | -
MNXR60456_i: enzyme N6-(dihydrolipoyl)lysine:NAD+ oxidoreductase | H(+) + NADH(2-) + Enzyme N6-(lipoyl)lysine ⇌ dihydrolipoylprotein + NAD(+) | intracellular | 1.8.1.4 | CDPW8_0369 or CDPW8_0645 or CDPW8_1628 or CDPW8_1679 | -
MNXR15076_i: succinyl-CoA:enzyme N6-(dihydrolipoyl)lysine S-succinyltransferase | dihydrolipoylprotein + succinyl-CoA(5-) ⇌ CoA + [Dihydrolipoyllysine-residue succinyltransferase] S-succinyldihydrolipoyllysine | intracellular | 2.3.1.61 | CDPW8_1628 or CDPW8_0369 or CDPW8_0645 | -
MNXR15075_i: acetyl-CoA:enzyme N6-(dihydrolipoyl)lysine S-acetyltransferase | dihydrolipoylprotein + acetyl-CoA(4-) ⇌ CoA + [Dihydrolipoyllysine-residue acetyltransferase] S-acetyldihydrolipoyllysine | intracellular | 2.3.1.12 | CDPW8_0369 or CDPW8_0645 or CDPW8_1679 | -
MNXR4383_i: ATP:oxaloacetate carboxy-lyase (transphosphorylating;phosphoenolpyruvate-forming) | CO(2) + ADP + phosphoenolpyruvate ⇌ ATP + oxaloacetate | intracellular | 4.1.1.49 | CDPW8_1100 or CDPW8_2142 or MetaCyc_GHZP_1118_MONOMER or MetaCyc_GHZP_2192_MONOMER | -
MNXR35657_i: Isocitrate:NADP+ oxidoreductase | H(+) + oxalatosuccinate(3-) + NADPH ⇌ NADP(+) + isocitrate(3-) | intracellular | 1.1.1.42 | CDPW8_0631 | -
MNXR30609_i: isocitrate hydro-lyase (cis-aconitate-forming) | H2O + cis-aconitate(3-) ⇌ isocitrate(3-) | intracellular | 4.2.1.3 | CDPW8_1261 | -
MNXR35686_i: Succinate:ubiquinone oxidoreductase | succinate(2-) + Ubiquinone ⇌ Ubiquinol + fumarate(2-) | intracellular | 1.3.5.1 | CDPW8_0371 or CDPW8_0372 or CDPW8_0373 | -